Fatty acid biosynthesis in Escherichia coli O6:H1 (strain CFT073 / ATCC 700928 / UPEC)
Subsystem of Path2Models BMID000000141727, a genome-scale metabolic model of Escherichia coli O6:H1 (strain CFT073 / ATCC 700928 / UPEC). It holds 43 reactions and 16 genes.
The model assigns no subsystems; reactions are grouped by the KEGG pathway of their KEGG reaction, so a group may be only a fragment of its pathway. Arrows are two-way because the pipeline did not curate directions.

reaction | equation | compartment | EC | gene rule | PMID
R07765 | H(+) + NADH(2-) + (2E)-Octadecenoyl-[acp] <=> Octadecanoyl-[acyl-carrier protein] + NAD(+) | intracellular | 1.3.1.93 | c1759 | -
Hexadecanoyl-[acyl-carrier protein]:malonyl-CoA C-acyltransferase(decarboxylating, oxoacyl- and enoyl-reducing) | H(+) + NADH(2-) + trans-Hexadec-2-enoyl-[acp] <=> NAD(+) + palmitoyl-[acyl-carrier protein] | intracellular | 1.3.1.9, 2.3.1.86 | c1759 | -
R07762 | CO(2) + 3-Oxostearoyl-[acp] + holo-[acyl-carrier protein] <=> carboxyacetyl-[acyl-carrier protein] + palmitoyl-[acyl-carrier protein] | intracellular | 2.3.1.179, 2.3.1.199, 2.3.1.41 | c1186 or c1365 or c1189 or c2869 | -
Hexadecanoyl-[acyl-carrier protein:malonyl-CoA C-acyltransferase(decarboxylating, oxoacyl- and enoyl-reducing and thioester-hydrolysing) | H(+) + trans-Hexadec-2-enoyl-[acp] + NADPH <=> NADP(+) + palmitoyl-[acyl-carrier protein] | intracellular | 1.3.1.10, 2.3.1.85 | c1759 | -
R07763 | H(+) + 3-Oxostearoyl-[acp] + NADPH <=> 3-Hydroxyoctadecanoyl-[acp] + NADP(+) | intracellular | 1.1.1.100 | c1187 | -
R07764 | H2O + (2E)-Octadecenoyl-[acp] <=> 3-Hydroxyoctadecanoyl-[acp] | intracellular | 4.2.1.134 | c0217 | -
(3R)-3-Hydroxypalmitoyl-[acyl-carrier-protein]:NADP+ oxidoreductase | H(+) + 3-oxopalmitoyl-[acyl-carrier protein] + NADPH <=> (3R)-3-Hydroxypalmitoyl-[acyl-carrier protein] + NADP(+) | intracellular | 1.1.1.100, 2.3.1.85, 2.3.1.86 | c1187 | -
(3R)-3-Hydroxypalmitoyl-[acyl-carrier-protein] hydro-lyase | H2O + trans-Hexadec-2-enoyl-[acp] <=> (3R)-3-Hydroxypalmitoyl-[acyl-carrier protein] | intracellular | 2.3.1.85, 2.3.1.86, 4.2.1.59, 4.2.1.61 | c0217 or c1090 | -
(3R)-3-Hydroxytetradecanoyl-[acyl-carrier-protein]:NADP+ oxidoreductase | H(+) + 3-Oxotetradecanoyl-[acp] + NADPH <=> (3R)-3-Hydroxytetradecanoyl-[acyl-carrier protein] + NADP(+) | intracellular | 1.1.1.100, 2.3.1.85, 2.3.1.86 | c1187 | -
(3R)-3-Hydroxypalmitoyl-[acyl-carrier-protein] hydro-lyase | H2O + trans-Tetradec-2-enoyl-[acp] <=> (3R)-3-Hydroxytetradecanoyl-[acyl-carrier protein] | intracellular | 2.3.1.85, 2.3.1.86, 4.2.1.59, 4.2.1.61 | c0217 or c1090 | -
(3R)-3-Hydroxydodecanoyl-[acyl-carrier-protein]:NADP+ oxidoreductase | H(+) + 3-Oxododecanoyl-[acp] + NADPH <=> (R)-3-Hydroxydodecanoyl-[acp] + NADP(+) | intracellular | 1.1.1.100, 2.3.1.85, 2.3.1.86 | c1187 | -
(3R)-3-Hydroxybutanoyl-[acyl-carrier-protein] hydro-lyase | H2O + trans-Dodec-2-enoyl-[acp] <=> (R)-3-Hydroxydodecanoyl-[acp] | intracellular | 2.3.1.85, 2.3.1.86, 4.2.1.58, 4.2.1.59, 4.2.1.60, 4.2.1.61 | c0217 or c1090 | -
(3R)-3-Hydroxydecanoyl-[acyl-carrier-protein]:NADP+ oxidoreductase | H(+) + 3-Oxodecanoyl-[acp] + NADPH <=> (3R)-3-Hydroxydecanoyl-[acyl-carrier protein] + NADP(+) | intracellular | 1.1.1.100, 2.3.1.85, 2.3.1.86 | c1187 | -
(3R)-3-Hydroxybutanoyl-[acyl-carrier-protein] hydro-lyase | H2O + trans-Dec-2-enoyl-[acp] <=> (3R)-3-Hydroxydecanoyl-[acyl-carrier protein] | intracellular | 2.3.1.85, 2.3.1.86, 4.2.1.58, 4.2.1.59, 4.2.1.60, 4.2.1.61 | c0217 or c1090 | -
(3R)-3-Hydroxyoctanoyl-[acyl-carrier-protein]:NADP+ oxidoreductase | H(+) + 3-Oxooctanoyl-[acp] + NADPH <=> (3R)-3-Hydroxyoctanoyl-[acyl-carrier protein] + NADP(+) | intracellular | 1.1.1.100, 2.3.1.85, 2.3.1.86 | c1187 | -
(3R)-3-Hydroxybutanoyl-[acyl-carrier-protein] hydro-lyase | H2O + trans-Oct-2-enoyl-[acp] <=> (3R)-3-Hydroxyoctanoyl-[acyl-carrier protein] | intracellular | 2.3.1.85, 2.3.1.86, 4.2.1.58, 4.2.1.59, 4.2.1.61 | c0217 or c1090 | -
(3R)-3-Hydroxyhexanoyl-[acyl-carrier-protein]:NADP+ oxidoreductase | H(+) + 3-Oxohexanoyl-[acp] + NADPH <=> (R)-3-Hydroxyhexanoyl-[acp] + NADP(+) | intracellular | 1.1.1.100, 2.3.1.85, 2.3.1.86 | c1187 | -
(3R)-3-Hydroxybutanoyl-[acyl-carrier-protein] hydro-lyase | H2O + trans-Hex-2-enoyl-[acp] <=> (R)-3-Hydroxyhexanoyl-[acp] | intracellular | 2.3.1.85, 2.3.1.86, 4.2.1.58, 4.2.1.59 | c0217 or c1090 | -
(3R)-3-Hydroxybutanoyl-[acyl-carrier protein]:NADP+ oxidoreductase | H(+) + acetoacetyl-[acyl-carrier protein] + NADPH <=> NADP(+) + (3R)-3-Hydroxybutanoyl-[acyl-carrier protein] | intracellular | 1.1.1.100, 2.3.1.85, 2.3.1.86 | c1187 | -
(3R)-3-Hydroxybutanoyl-[acyl-carrier-protein] hydro-lyase | H2O + But-2-enoyl-[acyl-carrier protein] <=> (3R)-3-Hydroxybutanoyl-[acyl-carrier protein] | intracellular | 4.2.1.58, 4.2.1.59 | c0217 or c1090 | -
Tetradecanoyl-[acyl-carrier protein]:malonyl-CoA C-acyltransferase(decarboxylating, oxoacyl- and enoyl-reducing and thioester-hydrolysing) | H(+) + trans-Tetradec-2-enoyl-[acp] + NADPH <=> NADP(+) + myristoyl-[acyl-carrier protein] | intracellular | 1.3.1.10, 2.3.1.85 | c1759 | -
Tetradecanoyl-[acyl-carrier protein]:malonyl-[acyl-carrier-protein] C-acyltransferase (decarboxylating) | CO(2) + 3-oxopalmitoyl-[acyl-carrier protein] + holo-[acyl-carrier protein] <=> carboxyacetyl-[acyl-carrier protein] + myristoyl-[acyl-carrier protein] | intracellular | 2.3.1.179, 2.3.1.180, 2.3.1.41, 2.3.1.85, 2.3.1.86 | c1186 or c1365 or c1189 or c2869 | -
Acyl-[acyl-carrier-protein]:malonyl-[acyl-carrier-protein] C-acyltransferase (decarboxylating) | acetyl-[acyl-carrier protein] + carboxyacetyl-[acyl-carrier protein] <=> acetoacetyl-[acyl-carrier protein] + CO(2) + holo-[acyl-carrier protein] | intracellular | 2.3.1.179, 2.3.1.180, 2.3.1.41, 2.3.1.85, 2.3.1.86 | c1360 or c1689 or c1189 or c2869 or c1186 or c1365 | -
acetyl-CoA:[acyl-carrier-protein] S-acetyltransferase | CoA + acetyl-[acyl-carrier protein] <=> acetyl-CoA(4-) + holo-[acyl-carrier protein] | intracellular | 2.3.1.179, 2.3.1.180, 2.3.1.38, 2.3.1.41, 2.3.1.85, 2.3.1.86 | c1360 or c1689 | -
dodecanoyl-[acyl-carrier-protein]:malonyl-[acyl-carrier-protein] C-acyltransferase (decarboxylating) | CO(2) + 3-Oxotetradecanoyl-[acp] + holo-[acyl-carrier protein] <=> carboxyacetyl-[acyl-carrier protein] + a dodecanoyl-[acp] | intracellular | 2.3.1.179, 2.3.1.180, 2.3.1.41, 2.3.1.85, 2.3.1.86 | c1186 or c1365 or c1189 or c2869 | -
Dodecanoyl-[acyl-carrier protein]:malonyl-CoA C-acyltransferase(decarboxylating, oxoacyl- and enoyl-reducing) | H(+) + NADH(2-) + trans-Dodec-2-enoyl-[acp] <=> a dodecanoyl-[acp] + NAD(+) | intracellular | 1.3.1.9, 2.3.1.86 | c1759 | -
Dodecanoyl-[acyl-carrier protein]: malonyl-CoA C-acyltransferase(decarboxylating, oxoacyl- and enoyl-reducing and thioester-hydrolysing) | H(+) + trans-Dodec-2-enoyl-[acp] + NADPH <=> NADP(+) + a dodecanoyl-[acp] | intracellular | 1.3.1.10, 2.3.1.85 | c1759 | -
Decanoyl-[acyl-carrier protein]:malonyl-CoA C-acyltransferase(decarboxylating, oxoacyl- and enoyl-reducing and thioester-hydrolysing) | H(+) + trans-Dec-2-enoyl-[acp] + NADPH <=> decanoyl-[acyl-carrier protein] + NADP(+) | intracellular | 1.3.1.10, 2.3.1.85 | c1759 | -
Decanoyl-[acyl-carrier protein]:malonyl-[acyl-carrier-protein] C-acyltransferase (decarboxylating) | CO(2) + 3-Oxododecanoyl-[acp] + holo-[acyl-carrier protein] <=> decanoyl-[acyl-carrier protein] + carboxyacetyl-[acyl-carrier protein] | intracellular | 2.3.1.179, 2.3.1.180, 2.3.1.41, 2.3.1.85, 2.3.1.86 | c1186 or c1365 or c1189 or c2869 | -
Decanoyl-[acyl-carrier protein]:malonyl-CoA C-acyltransferase(decarboxylating, oxoacyl- and enoyl-reducing) | H(+) + NADH(2-) + trans-Dec-2-enoyl-[acp] <=> decanoyl-[acyl-carrier protein] + NAD(+) | intracellular | 1.3.1.9, 2.3.1.86 | c1759 | -
Tetradecanoyl-[acyl-carrier protein]:malonyl-CoA C-acyltransferase(decarboxylating, oxoacyl- and enoyl-reducing) | H(+) + NADH(2-) + trans-Tetradec-2-enoyl-[acp] <=> myristoyl-[acyl-carrier protein] + NAD(+) | intracellular | 1.3.1.9, 2.3.1.86 | c1759 | -
Octanoyl-[acyl-carrier protein]:malonyl-CoA C-acyltransferase(decarboxylating, oxoacyl- and enoyl-reducing) | H(+) + NADH(2-) + trans-Oct-2-enoyl-[acp] <=> NAD(+) + octanoyl-[acyl-carrier protein] | intracellular | 1.3.1.9, 2.3.1.86 | c1759 | -
Hexanoyl-[acyl-carrier protein]:malonyl-CoA C-acyltransferase(decarboxylating, oxoacyl- and enoyl-reducing) | H(+) + NADH(2-) + trans-Hex-2-enoyl-[acp] <=> Hexanoyl-[acp] + NAD(+) | intracellular | 1.3.1.9, 2.3.1.86 | c1759 | -
hexanoyl-[acyl-carrier protein]:malonyl-[acyl-carrier-protein] C-acyltransferase (decarboxylating) | CO(2) + 3-Oxooctanoyl-[acp] + holo-[acyl-carrier protein] <=> carboxyacetyl-[acyl-carrier protein] + Hexanoyl-[acp] | intracellular | 2.3.1.179, 2.3.1.180, 2.3.1.41, 2.3.1.85, 2.3.1.86 | c1186 or c1365 or c1189 or c2869 | -
Hexanoyl-[acyl-carrier protein]:oxoacyl- and enoyl-reducing and thioester-hydrolysing) | H(+) + trans-Hex-2-enoyl-[acp] + NADPH <=> Hexanoyl-[acp] + NADP(+) | intracellular | 1.3.1.10, 2.3.1.85 | c1759 | -
Octanoyl-[acyl-carrier protein]:malonyl-CoA C-acyltransferase(decarboxylating, oxoacyl- and enoyl-reducing and thioester-hydrolysing) | H(+) + trans-Oct-2-enoyl-[acp] + NADPH <=> NADP(+) + octanoyl-[acyl-carrier protein] | intracellular | 1.3.1.10, 2.3.1.85 | c1759 | -
Butyryl-[acyl-carrier protein]:malonyl-CoA C-acyltransferase(decarboxylating, oxoacyl- and enoyl-reducing and thioester-hydrolysing) | H(+) + But-2-enoyl-[acyl-carrier protein] + NADPH <=> Butyryl-[acp] + NADP(+) | intracellular | 1.3.1.10 | c1759 | -
butyryl-[acyl-carrier protein]:malonyl-[acyl-carrier-protein] C-acyltransferase (decarboxylating) | CO(2) + 3-Oxohexanoyl-[acp] + holo-[acyl-carrier protein] <=> carboxyacetyl-[acyl-carrier protein] + Butyryl-[acp] | intracellular | 2.3.1.179, 2.3.1.180, 2.3.1.41, 2.3.1.85, 2.3.1.86 | c1186 or c1365 or c1189 or c2869 | -
Butyryl-[acyl-carrier protein]:malonyl-CoA C-acyltransferase(decarboxylating, oxoacyl- and enoyl-reducing) | H(+) + NADH(2-) + But-2-enoyl-[acyl-carrier protein] <=> Butyryl-[acp] + NAD(+) | intracellular | 1.3.1.9, 2.3.1.86 | c1759 | -
Octanoyl-[acyl-carrier protein]:malonyl-[acyl-carrier-protein] C-acyltransferase (decarboxylating) | CO(2) + 3-Oxodecanoyl-[acp] + holo-[acyl-carrier protein] <=> carboxyacetyl-[acyl-carrier protein] + octanoyl-[acyl-carrier protein] | intracellular | 2.3.1.179, 2.3.1.180, 2.3.1.41, 2.3.1.85, 2.3.1.86 | c1186 or c1365 or c1189 or c2869 | -
Malonyl-CoA:[acyl-carrier-protein] S-malonyltransferase | CoA + carboxyacetyl-[acyl-carrier protein] <=> malonyl-CoA(5-) + holo-[acyl-carrier protein] | intracellular | 2.3.1.0, 2.3.1.39, 2.3.1.85, 2.3.1.86 | c1361 | -
Acetyl-CoA:carbon-dioxide ligase (ADP-forming) | H(+) + malonyl-CoA(5-) + ADP + phosphate <=> acetyl-CoA(4-) + ATP + bicarbonate | intracellular | 6.4.1.2 | c0223 or c2861 or c4011 or c4012 | -
Palmitate:CoA ligase (AMP-forming) | diphosphate(3-) + AMP + palmitoyl-CoA <=> palmitate + CoA + ATP | intracellular | 6.2.1.12, 6.2.1.3 | c2209 | -

Genes: c1759, c0217, c1186, c1365, c1189, c2869, c1187, c1360, c1689, c1090, c1361, c2209, c0223, c2861, c4011, c4012